One subsystem of AGORA 1.03 Bifidobacterium longum longum ATCC 55813, a genome-scale metabolic model of Bifidobacterium longum longum ATCC 55813: 4 reactions and 1 gene.

- glycochenodeoxycholate + H2O → chenodeoxycholate + Glycine + H+ in the extracellular space. Glycochenodeoxycholate hydrolysis by bile salt hydrolase (EC 3.5.1.24), encoded by 548480.3.peg.1113.
- glycocholate + H2O → Cholate + Glycine + H+ in the extracellular space. Glycocholate hydrolysis by bile salt hydrolase (EC 3.5.1.24), encoded by 548480.3.peg.1113.
- H2O + taurochenodeoxycholate → chenodeoxycholate + H+ + Taurine in the extracellular space. Taurochenodeoxycholate hydrolysis by bile salt hydrolase (EC 3.5.1.24, EC 3.5.1.74), encoded by 548480.3.peg.1113.
- H2O + taurocholate → Cholate + H+ + Taurine in the extracellular space. Taurocholate hydrolysis by bile salt hydrolase (EC 3.5.1.24), encoded by 548480.3.peg.1113.

Subsystem: Bile acid metabolism